Model Exported from COBRA Toolbox (hongzhonglu/yeast_GEM_multi_omics_analysis): Transport [c, m]
Organism: Saccharomyces cerevisiae S288C
103 reactions and 19 genes.

1. 3-hexaprenyl-4,5-dihydroxybenzoate transport
   3-hexaprenyl-4,5-dihydroxybenzoic acid (s_0212) <=> 3-hexaprenyl-4,5-dihydroxybenzoic acid (s_0213)  (cytoplasm)

2. ADP/ATP transporter
   ADP (s_0394) + ATP (s_0437) <=> ADP (s_0397) + ATP (s_0434)  (cytoplasm)
   Genes: PET9 or AAC3 or AAC1

3. aspartate-glutamate transporter
   L-aspartate (s_0975) + L-glutamate (s_0991) => L-aspartate (s_0973) + L-glutamate (s_0993)  (cytoplasm)
   Genes: AGC1

4. citrate transport
   citrate (s_0522) + phosphoenolpyruvate (s_1361) <=> citrate (s_0524) + phosphoenolpyruvate (s_1360)  (cytoplasm)
   Genes: CTP1

5. coenzyme A transport
   CoA (s_0529) => CoA (s_0532)  (cytoplasm)
   Genes: LEU5

6. D-lactate transport
   (R)-lactate (s_0025) + H+ (s_0794) => (R)-lactate (s_0027) + H+ (s_0799)  (cytoplasm)

7. D-lactate/pyruvate antiport
   (R)-lactate (s_0025) + pyruvate (s_1401) <=> (R)-lactate (s_0027) + pyruvate (s_1399)  (cytoplasm)

8. GTP/GDP translocase
   GDP (s_0741) + GTP (s_0785) + H+ (s_0794) => GDP (s_0739) + GTP (s_0786) + H+ (s_0799)  (cytoplasm)
   Genes: GGC1

9. iron (II) transport
   iron(2+) (s_0924) => iron(2+) (s_0926)  (cytoplasm)
   Genes: MRS3 or MRS4

10. isopentenyl diphosphate transport
   isopentenyl diphosphate (s_0943) <=> isopentenyl diphosphate (s_0945)  (cytoplasm)

11. L-glutamate transport
   L-glutamate (s_0991) => L-glutamate (s_0993)  (cytoplasm)
   Genes: AGC1

12. ornithine transport
   H+ (s_0794) + ornithine (s_1268) => H+ (s_0799) + ornithine (s_1266)  (cytoplasm)
   Genes: ORT1

13. pentaprenyl diphosphate transport
   pentaprenyl diphosphate (s_1311) <=> pentaprenyl diphosphate (s_1313)  (cytoplasm)

14. S-adenosyl-L-methionine transport
   S-adenosyl-L-methionine (s_1416) <=> S-adenosyl-L-methionine (s_1419)  (cytoplasm)
   Genes: PET8

15. succinate-fumarate transport
   fumarate (s_0727) + succinate (s_1458) => fumarate (s_0725) + succinate (s_1460)  (cytoplasm)
   Genes: SFC1

16. 2-dehydro-3-deoxy-D-arabino-heptonate7-phohsphate transport
   7-phospho-2-dehydro-3-deoxy-D-arabino-heptonic acid (s_0349) <=> 7-phospho-2-dehydro-3-deoxy-D-arabino-heptonic acid (s_0350)  (cytoplasm)

17. 2-dehydropantoate transport
   2-dehydropantoate (s_0149) <=> 2-dehydropantoate (s_0150)  (cytoplasm)

18. 2-isopropylmalate transport
   2-isopropylmalate (s_0162) <=> 2-isopropylmalate (s_0164)  (cytoplasm)
   Genes: OAC1

19. 2-methyl-1-butanol transport
   2-methylbutanol (s_0169) <=> 2-methylbutanol (s_0171)  (cytoplasm)

20. 2-methylbutanal transport
   2-methylbutanal (s_0166) <=> 2-methylbutanal (s_0168)  (cytoplasm)

21. 2-methylpropanal transport
   isobutyraldehyde (s_0937) <=> isobutyraldehyde (s_0939)  (cytoplasm)

22. 2-oxobutanoate transporter
   2-oxobutanoate (s_0178) <=> 2-oxobutanoate (s_0179)  (cytoplasm)
   Genes: AQR1 or JEN1

23. 2-phenylethanol transport
   2-phenylethanol (s_0187) <=> 2-phenylethanol (s_0185)  (cytoplasm)

24. 3-carboxy-4-methyl-2-oxopentanoate transport
   (2S)-2-isopropyl-3-oxosuccinate (s_0010) <=> (2S)-2-isopropyl-3-oxosuccinate (s_0011)  (cytoplasm)

25. 3-methyl-2-oxopentanoate transport
   (S)-3-methyl-2-oxopentanoate (s_0056) <=> (S)-3-methyl-2-oxopentanoate (s_0060)  (cytoplasm)

26. 3-methylbutanal transport
   3-methylbutanal (s_0234) <=> 3-methylbutanal (s_0236)  (cytoplasm)
   Note: MetaNetX ID curated (PR #220)

27. 3-octaprenyl-4-hydroxybenzoate transport
   3-hexaprenyl-4-hydroxybenzoic acid (s_0215) <=> 3-hexaprenyl-4-hydroxybenzoic acid (s_0216)  (cytoplasm)

28. 4-aminobenzoate transport
   4-aminobenzoate (s_0271) <=> 4-aminobenzoate (s_0273)  (cytoplasm)

29. 4-aminobutanal transport
   4-aminobutanal (s_0274) <=> 4-aminobutanal (s_0275)  (cytoplasm)

30. 4-aminobutyrate transport
   gamma-aminobutyrate (s_0734) <=> gamma-aminobutyrate (s_0738)  (cytoplasm)

31. 4-hydroxy-2-oxoglutarate transport
   4-hydroxy-2-oxoglutarate (s_0282) <=> 4-hydroxy-2-oxoglutarate (s_0283)  (cytoplasm)

32. 4-hydroxybenzoate transport
   4-hydroxybenzoate (s_0286) <=> 4-hydroxybenzoate (s_0287)  (cytoplasm)

33. 5-aminolevulinate transport
   5-aminolevulinate (s_0315) <=> 5-aminolevulinate (s_0317)  (cytoplasm)

34. acetaldehyde transport
   acetaldehyde (s_0361) <=> acetaldehyde (s_0359)  (cytoplasm)

35. adenine transport
   adenine (s_0383) <=> adenine (s_0385)  (cytoplasm)

36. asparagine transport
   L-asparagine (s_0969) => L-asparagine (s_0971)  (cytoplasm)
   Genes: GNP1

37. CO2 transport
   CO2 (s_0456) <=> CO2 (s_0460)  (cytoplasm)

38. D-erythrose 4-phosphate transport
   D-erythrose 4-phosphate (s_0551) <=> D-erythrose 4-phosphate (s_0552)  (cytoplasm)

39. dhnpt transport
   7,8-dihydroneopterin (s_0343) <=> 7,8-dihydroneopterin (s_0344)  (cytoplasm)

40. dihydrofolate transport
   dihydrofolic acid (s_0625) <=> dihydrofolic acid (s_0626)  (cytoplasm)

41. dihydropteroate transport
   7,8-dihydropteroate (s_0347) <=> 7,8-dihydropteroate (s_0348)  (cytoplasm)
   Note: MetaNetX ID curated (PR #220)

42. dihydroxyacetone phosphate transport
   dihydroxyacetone phosphate (s_0632) <=> dihydroxyacetone phosphate (s_0629)  (cytoplasm)

43. ethanol transport, mitochondrial
   ethanol (s_0680) <=> ethanol (s_0682)  (cytoplasm)

44. farnesyl diphosphate transport
   farnesyl diphosphate (s_0190) <=> farnesyl diphosphate (s_0191)  (cytoplasm)

45. formate transport
   formate (s_0724) => formate (s_0722)  (cytoplasm)

46. glycerol-3-phosphate shuttle
   glycerol 3-phosphate (s_0767) <=> glycerol 3-phosphate (s_0770)  (cytoplasm)

47. glycine transport
   L-glycine (s_1003) <=> L-glycine (s_1005)  (cytoplasm)
   Genes: YMC1

48. glycoaldehyde transport
   glycolaldehyde (s_0775) <=> glycolaldehyde (s_0777)  (cytoplasm)

49. guanine transport
   guanine (s_0787) <=> guanine (s_0789)  (cytoplasm)

50. guanosine transport
   guanosine (s_0790) => guanosine (s_0792)  (cytoplasm)

51. hydroxymethylglutaryl-CoA transport
   3-hydroxy-3-methylglutaryl-CoA (s_0218) <=> 3-hydroxy-3-methylglutaryl-CoA (s_0221)  (cytoplasm)

52. indole-3-acetaldehyde transport
   indol-3-ylacetaldehyde (s_0850) <=> indol-3-ylacetaldehyde (s_0852)  (cytoplasm)

53. indole-3-acetate transport
   indole-3-acetate (s_0853) <=> indole-3-acetate (s_0854)  (cytoplasm)

54. isoamyl alcohol transport
   isoamylol (s_0929) <=> isoamylol (s_0931)  (cytoplasm)

55. isobutyl alcohol transport
   isobutanol (s_0932) <=> isobutanol (s_0934)  (cytoplasm)

56. L-alanine transport
   L-alanine (s_0957) => L-alanine (s_0955)  (cytoplasm)

57. L-erythro-4-hydroxyglutamate transport
   erythro-4-hydroxy-L-glutamic acid (s_0677) <=> erythro-4-hydroxy-L-glutamic acid (s_0678)  (cytoplasm)

58. L-isoleucine transport
   L-isoleucine (s_1018) => L-isoleucine (s_1016)  (cytoplasm)

59. L-proline transport
   L-proline (s_1035) <=> L-proline (s_1037)  (cytoplasm)

60. methionine transport
   L-methionine (s_1031) => L-methionine (s_1029)  (cytoplasm)
   Genes: GNP1

61. NH3 transport
   ammonium (s_0419) <=> ammonium (s_0421)  (cytoplasm)

62. O2 transport
   oxygen (s_1275) <=> oxygen (s_1278)  (cytoplasm)

63. panthetheine 4'-phosphate transport
   pantetheine 4'-phosphate (s_1307) <=> pantetheine 4'-phosphate (s_1308)  (cytoplasm)

64. phenylacetaldehyde transport
   phenylacetaldehyde (s_1318) <=> phenylacetaldehyde (s_1320)  (cytoplasm)

65. phenylalanine transport
   L-phenylalanine (s_1032) => L-phenylalanine (s_1034)  (cytoplasm)

66. protoporphyrinogen IX transport
   protoporphyrinogen (s_1384) <=> protoporphyrinogen (s_1385)  (cytoplasm)

67. PRPP transport
   PRPP (s_1386) <=> PRPP (s_1387)  (cytoplasm)

68. pyrophosphate transport
   diphosphate (s_0633) <=> diphosphate (s_0636)  (cytoplasm)

69. quinolinate transport
   quinolinate (s_1403) <=> quinolinate (s_1404)  (cytoplasm)

70. riboflavin transport
   riboflavin (s_1405) => riboflavin (s_1407)  (cytoplasm)

71. S-adenosyl-L-homocysteine transport
   S-adenosyl-L-homocysteine (s_1413) <=> S-adenosyl-L-homocysteine (s_1415)  (cytoplasm)

72. serine transport
   L-serine (s_1039) <=> L-serine (s_1042)  (cytoplasm)
   Genes: GNP1

73. threonine transport
   L-threonine (s_1045) => L-threonine (s_1047)  (cytoplasm)
   Genes: GNP1

74. tryptophan transport
   L-tryptophan (s_1048) => L-tryptophan (s_1050)  (cytoplasm)

75. tryptophol transport
   tryptophol (s_1529) <=> tryptophol (s_1531)  (cytoplasm)

76. tyrosine transport
   L-tyrosine (s_1051) => L-tyrosine (s_1053)  (cytoplasm)

77. valine transport
   L-valine (s_1056) <=> L-valine (s_1058)  (cytoplasm)

78. water diffusion
   H2O (s_0803) <=> H2O (s_0807)  (cytoplasm)

79. proton leak
   H+ (s_0794) => H+ (s_0799)  (cytoplasm)

80. heme a transport
   heme a (s_0811) <=> heme a (s_3714)  (cytoplasm)

81. N-acetyl-L-glutamate transport
   N-acetyl-L-glutamate (s_4173) <=> N-acetyl-L-glutamate (s_1192)  (cytoplasm)
   Note: added after the Biolog update (PR #149); N-acetyl-L-glutamate_N Source

82. nicotinate transport
   H+ (s_0794) + nicotinate (s_1219) <=> H+ (s_0799) + nicotinate (s_1221)  (cytoplasm)

83. propionyl-CoA transport
   ATP + H2O + propionyl-CoA => ADP + H+ + phosphate + propionyl-CoA  (cytoplasm)
   Note: added after Gapfilling (PR #185); unknown transporter

84. oleate transport
   oleate (s_1260) <=> oleate (s_3677)  (cytoplasm)

85. L-glutamine transport
   L-glutamine (s_0999) <=> L-glutamine (s_3755)  (cytoplasm)

86. O-acetyl-L-serine transport
   O-acetyl-L-serine (s_1234) <=> O-acetyl-L-serine (s_3905)  (cytoplasm)

87. hydrogen sulfide transport
   hydrogen sulfide (s_0841) <=> hydrogen sulfide (s_3906)  (cytoplasm)

88. L-cysteinylglycine transport
   H+ (s_0794) + L-cysteinylglycine (s_0983) <=> H+ (s_0799) + L-cysteinylglycine (s_3925)  (cytoplasm)

89. thiosulfate transport
   thiosulfate (s_4113) <=> thiosulfate (s_4010)  (cytoplasm)

90. sulphite transport
   sulphite (s_1469) <=> sulphite (s_4011)  (cytoplasm)

91. ethyl hexanoate transport, mitochondrial
   ethyl hexanoate (s_4212) <=> ethyl hexanoate (s_4221)  (cytoplasm)
   Note: added for FA ester pathways (PR #190)

92. ethyl octanoate transport, mitochondrial
   ethyl octanoate (s_4214) <=> ethyl octanoate (s_4222)  (cytoplasm)
   Note: added for FA ester pathways (PR #190)

93. ethyl butanoate transport, mitochondrial
   ethyl butanoate (s_4216) <=> ethyl butanoate (s_4223)  (cytoplasm)
   Note: added for FA ester pathways (PR #190)

94. hexyl acetate transport, mitochondrial
   hexyl acetate (s_4218) => hexyl acetate (s_4224)  (cytoplasm)
   Note: added for FA ester pathways (PR #190)

95. ethyl decanoate transport, mitochondrial
   ethyl decanoate (s_4220) => ethyl decanoate (s_4225)  (cytoplasm)
   Note: added for FA ester pathways (PR #190)

96. ethyl acetate transport, mitochondrial
   ethyl acetate (s_4231) => ethyl acetate (s_0685)  (cytoplasm)
   Note: added for FA ester pathways (PR #190)

97. 1-propyl alcohol transport, mitochondrial
   propanol (s_4235) <=> propanol (s_4233)  (cytoplasm)
   Note: added for FA ester pathways (PR #190)

98. methionol transport, mitochondrial
   methionol (s_4241) <=> methionol (s_4239)  (cytoplasm)
   Note: added for FA ester pathways (PR #190)

99. tyrosol transport, mitochondrial
   tyrosol (s_4247) <=> tyrosol (s_4245)  (cytoplasm)
   Note: added for FA ester pathways (PR #190)

100. ethyl propionate transport, mitochondrial
   ethyl propionate (s_4253) <=> ethyl propionate (s_4261)  (cytoplasm)
   Note: added for FA ester pathways (PR #190)

101. polyphosphate transport, c-m
   H+ (s_0794) + polyphosphate (s_4018) <=> H+ (s_0799) + polyphosphate (s_4291)  (cytoplasm)
   Note: Volatile esters and polyphosphate curation (PR #337)

102. 2-oxoadipate and 2-oxoglutarate transport
   2-oxoadipic acid (s_0177) + 2-oxoglutarate (s_0180) <=> 2-oxoadipic acid (s_0176) + 2-oxoglutarate (s_0182)  (cytoplasm)
   Genes: ODC2 or ODC1

103. oxoglutarate/malate exchange
   (S)-malate (s_0066) + 2-oxoglutarate (s_0182) => (S)-malate (s_0068) + 2-oxoglutarate (s_0180)  (cytoplasm)
   Genes: ODC2 or ODC1

Genes: ODC2, ODC1, PET9, AAC3, AAC1, AGC1, CTP1, LEU5, GGC1, MRS3, MRS4, ORT1, PET8, SFC1, OAC1, AQR1, JEN1, GNP1, YMC1